One subsystem of 1263019.0 (lanl/friendlyNets), a genome-scale metabolic model of Firmicutes bacterium CAG:341: 5 reactions and 7 genes.
The model file names no subsystems; reactions are grouped by the subsystem or pathway that their identifiers have in BiGG, VMH, KEGG or MetaCyc, so a group may be only a fragment of its pathway.

1. oxaloacetate carboxy-lyase (pyruvate-forming), EC 1.1.1.38, 1.1.1.40, 4.1.1.112
   Oxaloacetate + H+ → CO2 + Pyruvate  (cytosol)
   Genes: CDD63477.1 or CDD63231.1 or CDD63000.1

2. ATP:pyruvate,phosphate phosphotransferase, EC 2.7.9.1
   ATP + Phosphate + Pyruvate → PPi + AMP + Phosphoenolpyruvate + 2 H+  (cytosol)
   Genes: CDD63572.1

3. (S)-Malate:NADP+ oxidoreductase(oxaloacetate-decarboxylating), EC 1.1.1.40
   NADP + L-Malate → NADPH + CO2 + Pyruvate  (cytosol)
   Genes: CDD63161.1

4. Acetyl-CoA:formate C-acetyltransferase, EC 2.3.1.54
   Acetyl-CoA + Formate → CoA + Pyruvate  (cytosol)
   Genes: CDD62789.1

5. (R)-S-Lactoylglutathione methylglyoxal-lyase (isomerizing), EC 4.4.1.5
   (R)-S-Lactoylglutathione ⇌ GSH + 2-Oxopropanal  (cytosol)
   Genes: CDD63772.1

Genes: CDD63477.1, CDD63231.1, CDD63000.1, CDD63572.1, CDD63161.1, CDD62789.1, CDD63772.1

Subsystem: Pyruvate metabolism